One subsystem of SRR9275402.asm1 (Gibbons-Lab/2021_microbiome_course_data), a genome-scale metabolic model of an organism or community that the file does not name: 12 reactions and 9 genes.
The model file names no subsystems; reactions are grouped by the subsystem or pathway that their identifiers have in BiGG, VMH, KEGG or MetaCyc, so a group may be only a fragment of its pathway.

reaction | equation | compartment | EC | gene rule | PMID
Agmatine deaminase | Agmatine + H2O -> N-Carbamoylputrescine + Ammonium | cytosol | 3.5.3.12 | k141_308_21 | -
N-carbamoylputrescine amidohydrolase | N-Carbamoylputrescine + 2 H2O + H+ -> Bicarbonate + Ammonium + Putrescine | cytosol | - | k141_308_20 | -
Allantoinase | Allantoin + H2O -> Allantoate + H+ | cytosol | 3.5.2.5 | k141_250_45 | -
Glycine cleavage system, cytosol | CO2 + 5,10-Methylenetetrahydrofolate + NADH + Ammonium -> Glycine + NAD+ + 5,6,7,8-Tetrahydrofolate | cytosol | 1.4.4.2, 1.8.1.4, 2.1.2.10 | k141_336_10 | -
NADH:flavorubredoxin oxidoreductase | H+ + NADH + 2 Nitric oxide -> H2O + Nitrous oxide + NAD+ | cytosol | 1.7.1.14 | k141_372_100 or (k141_186_132 and k141_372_100) | -
Nitrous oxide reductase (nadh) | H+ + Nitrous oxide + NADH -> H2O + Nitrogen + NAD+ | cytosol | 1.7.99.6 | k141_138_28 | -
Nitrite Reductase (NADPH) | 5 H+ + 3 NADPH + Nitrite -> 2 H2O + 3 NADP+ + Ammonium | cytosol | 1.7.1.4 | k141_186_132 | -
Nitrite reductase (NADH) | 4 H+ + 3 NADH + Nitrite -> H2O + 3 NAD+ + Ammonium hydroxide | cytosol | - | k141_186_132 | -
Nitrite reductase (NADPH) | 4 H+ + 3 NADPH + Nitrite -> H2O + 3 NADP+ + Ammonium hydroxide | cytosol | 1.7.1.4 | k141_186_132 | -
Ureidoglycolate hydrolase | H2O + 2 H+ + (-)-Ureidoglycolate -> CO2 + Glyoxylate + 2 Ammonium | cytosol | 3.5.1.116, 3.5.3.19 | - | -
Glutamate dehydrogenase (NAD) | L-Glutamate + H2O + NAD+ <-> 2-Oxoglutarate + 2 H+ + NADH + Ammonia | cytosol | 1.4.1.2, 1.4.1.3, 1.4.1.4 | k141_400_17 | -
L-glutamate ferredoxin oxidoreductase | 2-Oxoglutarate + 2 Reduced ferredoxin + L-Glutamine + 2 H+ -> 2 Oxidized ferredoxin + 2 L-Glutamate | cytosol | 1.4.7.1 | k141_289_171 | -

Genes: k141_308_21, k141_250_45, k141_308_20, k141_400_17, k141_289_171, k141_336_10, k141_138_28, k141_372_100, k141_186_132

Subsystem: Nitrogen metabolism